One subsystem of ModelinRefCondition_trp_L_c (bgoli/cbmpy-dev), a genome-scale metabolic model of an organism or community that the file does not name: 70 reactions.
The model file names no subsystems; reactions are grouped by the subsystem or pathway that their identifiers have in BiGG, VMH, KEGG or MetaCyc, so a group may be only a fragment of its pathway.

1. glutamine-fructose-6-phosphate transaminase, EC 2.6.1.16
   L-Glutamine + D-Fructose 6-phosphate => L-Glutamate + D-Glucosamine 6-phosphate  (cytosol)

2. phosphoglucosamine mutase, EC 5.4.2.10
   D-Glucosamine 1-phosphate <=> D-Glucosamine 6-phosphate  (cytosol)

3. glutamate racemase, EC 5.1.1.3
   D-Glutamate <=> L-Glutamate  (cytosol)

4. 3-oxoacyl-[acyl-carrier-protein] reductase (n-C4_0), EC 1.1.1.100
   H+ + NADPH + Acetoacetyl-ACP <=> (3R)-3-Hydroxyacyl-[acyl-carrier protein] + NADP+  (cytosol)

5. 3-hydroxyacyl-[acyl-carrier-protein] dehydratase (n-C4_0), EC 4.2.1.58
   (3R)-3-Hydroxyacyl-[acyl-carrier protein] => H2O + But-2-enoyl-[acyl-carrier protein]  (cytosol)

6. enoyl-[acyl-carrier-protein] reductase (NADPH) (n-C4_0), EC 2.3.1.86
   H+ + But-2-enoyl-[acyl-carrier protein] + NADPH => NADP+ + Butyryl-ACP (n-C4_0ACP)  (cytosol)

7. 3-oxoacyl-[acyl-carrier-protein] synthase (n-C6_0), EC 2.3.1.86
   H+ + Malonyl-[acyl-carrier protein] + Butyryl-ACP (n-C4_0ACP) => CO2 + 3-Oxohexanoyl-[acyl-carrier protein] + acyl carrier protein  (cytosol)

8. 3-oxoacyl-[acyl-carrier-protein] reductase (n-C6_0), EC 1.1.1.100, 2.3.1.-, 2.3.1.85
   H+ + NADPH + 3-Oxohexanoyl-[acyl-carrier protein] <=> (R)-3-Hydroxyhexanoyl-[acyl-carrier protein] + NADP+  (cytosol)

9. 3-hydroxyacyl-[acyl-carrier-protein] dehydratase (n-C6_0), EC 2.3.1.-, 2.3.1.85, 2.3.1.86
   (R)-3-Hydroxyhexanoyl-[acyl-carrier protein] => H2O + trans-Hex-2-enoyl-[acyl-carrier protein]  (cytosol)

10. enoyl-[acyl-carrier-protein] reductase (NADPH) (n-C6_0), EC 2.3.1.86
   H+ + trans-Hex-2-enoyl-[acyl-carrier protein] + NADPH => NADP+ + Hexanoyl-ACP (n-C6_0ACP)  (cytosol)

11. 3-oxoacyl-[acyl-carrier-protein] synthase (n-C8_0), EC 2.3.1.86
   H+ + Malonyl-[acyl-carrier protein] + Hexanoyl-ACP (n-C6_0ACP) => CO2 + 3-Oxooctanoyl-[acyl-carrier protein] + acyl carrier protein  (cytosol)

12. 3-oxoacyl-[acyl-carrier-protein] reductase (n-C8_0), EC 1.1.1.100, 2.3.1.-, 2.3.1.85
   H+ + NADPH + 3-Oxooctanoyl-[acyl-carrier protein] <=> (R)-3-Hydroxyoctanoyl-[acyl-carrier protein] + NADP+  (cytosol)

13. 3-hydroxyacyl-[acyl-carrier-protein] dehydratase (n-C8_0), EC 2.3.1.-, 2.3.1.85, 2.3.1.86
   (R)-3-Hydroxyoctanoyl-[acyl-carrier protein] => H2O + trans-Oct-2-enoyl-[acyl-carrier protein]  (cytosol)

14. enoyl-[acyl-carrier-protein] reductase (NADPH) (n-C8_0), EC 2.3.1.86
   H+ + trans-Oct-2-enoyl-[acyl-carrier protein] + NADPH => NADP+ + Octanoyl-ACP (n-C8_0ACP)  (cytosol)

15. 3-oxoacyl-[acyl-carrier-protein] synthase (n-C10_0), EC 2.3.1.86
   H+ + Malonyl-[acyl-carrier protein] + Octanoyl-ACP (n-C8_0ACP) => CO2 + 3-Oxodecanoyl-[acyl-carrier protein] + acyl carrier protein  (cytosol)

16. 3-oxoacyl-[acyl-carrier-protein] reductase (n-C10_0), EC 1.1.1.100, 2.3.1.-, 2.3.1.85
   H+ + 3-Oxodecanoyl-[acyl-carrier protein] + NADPH <=> (R)-3-Hydroxydecanoyl-[acyl-carrier protein] + NADP+  (cytosol)

17. 3-hydroxyacyl-[acyl-carrier-protein] dehydratase (n-C10_0), EC 2.3.1.-, 2.3.1.85, 2.3.1.86
   (R)-3-Hydroxydecanoyl-[acyl-carrier protein] => H2O + trans-Dec-2-enoyl-[acyl-carrier protein]  (cytosol)

18. enoyl-[acyl-carrier-protein] reductase (NADPH) (n-C10_0), EC 2.3.1.86
   H+ + trans-Dec-2-enoyl-[acyl-carrier protein] + NADPH => NADP+ + Decanoyl-ACP (n-C10_0ACP)  (cytosol)

19. 3-oxoacyl-[acyl-carrier-protein] synthase (n-C12_0), EC 2.3.1.86
   H+ + Malonyl-[acyl-carrier protein] + Decanoyl-ACP (n-C10_0ACP) => CO2 + 3-Oxododecanoyl-[acyl-carrier protein] + acyl carrier protein  (cytosol)

20. 3-oxoacyl-[acyl-carrier-protein] reductase (n-C12_0), EC 1.1.1.100, 2.3.1.-, 2.3.1.85
   H+ + NADPH + 3-Oxododecanoyl-[acyl-carrier protein] <=> (R)-3-Hydroxydodecanoyl-[acyl-carrier protein] + NADP+  (cytosol)

21. 3-hydroxyacyl-[acyl-carrier-protein] dehydratase (n-C12_0), EC 2.3.1.-, 2.3.1.85, 2.3.1.86
   (R)-3-Hydroxydodecanoyl-[acyl-carrier protein] => H2O + trans-Dodec-2-enoyl-[acyl-carrier protein]  (cytosol)

22. enoyl-[acyl-carrier-protein] reductase (NADPH) (n-C12_0), EC 2.3.1.86
   H+ + trans-Dodec-2-enoyl-[acyl-carrier protein] + NADPH => NADP+ + Dodecanoyl-ACP (n-C12_0ACP)  (cytosol)

23. 3-oxoacyl-[acyl-carrier-protein] synthase (n-C14_0), EC 2.3.1.86
   H+ + Malonyl-[acyl-carrier protein] + Dodecanoyl-ACP (n-C12_0ACP) => CO2 + 3-Oxotetradecanoyl-[acyl-carrier protein] + acyl carrier protein  (cytosol)

24. 3-oxoacyl-[acyl-carrier-protein] reductase (n-C14_0), EC 1.1.1.100, 2.3.1.-, 2.3.1.85
   H+ + NADPH + 3-Oxotetradecanoyl-[acyl-carrier protein] => (R)-3-Hydroxytetradecanoyl-[acyl-carrier protein] + NADP+  (cytosol)

25. 3-hydroxyacyl-[acyl-carrier-protein] dehydratase (n-C14_0), EC 2.3.1.-, 2.3.1.85, 2.3.1.86
   (R)-3-Hydroxytetradecanoyl-[acyl-carrier protein] => H2O + trans-Tetradec-2-enoyl-[acyl-carrier protein]  (cytosol)

26. enoyl-[acyl-carrier-protein] reductase (NADPH) (n-C14_0), EC 2.3.1.86
   H+ + trans-Tetradec-2-enoyl-[acyl-carrier protein] + NADPH => NADP+ + Myristoyl-ACP (n-C14_0ACP)  (cytosol)

27. 3-oxoacyl-[acyl-carrier-protein] synthase (n-C16_0), EC 2.3.1.86
   H+ + Malonyl-[acyl-carrier protein] + Myristoyl-ACP (n-C14_0ACP) => CO2 + 3-Oxohexadecanoyl-[acyl-carrier protein] + acyl carrier protein  (cytosol)

28. 3-oxoacyl-[acyl-carrier-protein] reductase (n-C16_0), EC 1.1.1.100, 2.3.1.-, 2.3.1.85
   H+ + NADPH + 3-Oxohexadecanoyl-[acyl-carrier protein] <=> R-3-hydroxypalmitoyl-[acyl-carrier protein] + NADP+  (cytosol)

29. 3-hydroxyacyl-[acyl-carrier-protein] dehydratase (n-C16_0), EC 2.3.1.-, 2.3.1.85, 2.3.1.86
   R-3-hydroxypalmitoyl-[acyl-carrier protein] => H2O + trans-Hexadec-2-enoyl-[acyl-carrier protein]  (cytosol)

30. enoyl-[acyl-carrier-protein] reductase (NADPH) (n-C16_0), EC 1.3.1.10
   H+ + trans-Hexadec-2-enoyl-[acyl-carrier protein] + NADPH => NADP+ + Palmitoyl-ACP (n-C16_0ACP)  (cytosol)

31. 3-oxoacyl-[acyl-carrier-protein] synthase (n-C18_0), EC 2.3.1.41
   H+ + Malonyl-[acyl-carrier protein] + Palmitoyl-ACP (n-C16_0ACP) => CO2 + 3-Oxooctadecanoyl-[acyl-carrier protein] + acyl carrier protein  (cytosol)

32. 3-oxoacyl-[acyl-carrier-protein] reductase (n-C18_0), EC 1.1.1.100
   H+ + NADPH + 3-Oxooctadecanoyl-[acyl-carrier protein] => (R)-3-Hydroxyoctadecanoyl-[acyl-carrier protein] + NADP+  (cytosol)

33. 3-hydroxyacyl-[acyl-carrier-protein] dehydratase (n-C18_0), EC 2.3.1.-, 4.2.1.-, 4.2.1.61
   (R)-3-Hydroxyoctadecanoyl-[acyl-carrier protein] => H2O + trans-octadec-2-enoyl-[acyl-carrier protein]  (cytosol)

34. enoyl-[acyl-carrier-protein] reductase (NADPH) (n-C18_0), EC 1.3.1.10
   H+ + trans-octadec-2-enoyl-[acyl-carrier protein] + NADPH => NADP+ + Octadecanoyl-ACP (n-C18_0ACP)  (cytosol)

35. trans-2-decenoyl-ACP isomerase
   trans-Dec-2-enoyl-[acyl-carrier protein] <=> cis-dec-3-enoyl-[acyl-carrier protein] (n-C10_1)  (cytosol)

36. 3-oxoacyl-[acyl-carrier-protein] synthase (n-C12_1), EC 2.3.1.41
   H+ + Malonyl-[acyl-carrier protein] + cis-dec-3-enoyl-[acyl-carrier protein] (n-C10_1) => CO2 + 3-oxo-cis-dodec-5-enoyl-[acyl-carrier protein] + acyl carrier protein  (cytosol)

37. 3-oxoacyl-[acyl-carrier-protein] reductase (n-C12_1), EC 1.1.1.100
   H+ + NADPH + 3-oxo-cis-dodec-5-enoyl-[acyl-carrier protein] => (R)-3-hydroxy-cis-dodec-5-enoyl-[acyl-carrier protein] + NADP+  (cytosol)

38. 3-hydroxyacyl-[acyl-carrier-protein] dehydratase (n-C12_1), EC 4.2.1.61
   (R)-3-hydroxy-cis-dodec-5-enoyl-[acyl-carrier protein] => H2O + trans-3-cis-5-dodecenoyl-[acyl-carrier protein]  (cytosol)

39. enoyl-[acyl-carrier-protein] reductase (NADPH) (n-C12_1), EC 1.3.1.10
   H+ + trans-3-cis-5-dodecenoyl-[acyl-carrier protein] + NADPH => NADP+ + cis-dodec-5-enoyl-[acyl-carrier protein] (n-C12_1)  (cytosol)

40. 3-oxoacyl-[acyl-carrier-protein] synthase (n-C14_1), EC 2.3.1.41
   H+ + Malonyl-[acyl-carrier protein] + cis-dodec-5-enoyl-[acyl-carrier protein] (n-C12_1) => CO2 + 3-oxo-cis-myristol-7-eoyl-[acyl-carrier protein] + acyl carrier protein  (cytosol)

41. 3-oxoacyl-[acyl-carrier-protein] reductase (n-C14_1), EC 1.1.1.100
   H+ + NADPH + 3-oxo-cis-myristol-7-eoyl-[acyl-carrier protein] => (R)-3-hydroxy-cis-myristol-7-eoyl-[acyl-carrier protein] + NADP+  (cytosol)

42. 3-hydroxyacyl-[acyl-carrier-protein] dehydratase (n-C14_1), EC 4.2.1.61
   (R)-3-hydroxy-cis-myristol-7-eoyl-[acyl-carrier protein] => H2O + trans-3-cis-7-myristoleoyl-[acyl-carrier protein]  (cytosol)

43. enoyl-[acyl-carrier-protein] reductase (NADPH) (n-C14_1), EC 1.3.1.10
   H+ + trans-3-cis-7-myristoleoyl-[acyl-carrier protein] + NADPH => NADP+ + cis-tetradec-7-enoyl-[acyl-carrier protein] (n-C14_1)  (cytosol)

44. 3-oxoacyl-[acyl-carrier-protein] synthase (n-C16_1), EC 2.3.1.41
   H+ + Malonyl-[acyl-carrier protein] + cis-tetradec-7-enoyl-[acyl-carrier protein] (n-C14_1) => CO2 + 3-oxo-cis-palm-9-eoyl-[acyl-carrier protein] + acyl carrier protein  (cytosol)

45. 3-oxoacyl-[acyl-carrier-protein] reductase (n-C16_1), EC 1.1.1.100
   H+ + NADPH + 3-oxo-cis-palm-9-eoyl-[acyl-carrier protein] => (R)-3-hydroxy-cis-palm-9-eoyl-[acyl-carrier protein] + NADP+  (cytosol)

46. 3-hydroxyacyl-[acyl-carrier-protein] dehydratase (n-C16_1), EC 4.2.1.61
   (R)-3-hydroxy-cis-palm-9-eoyl-[acyl-carrier protein] => H2O + trans-3-cis-9-palmitoleoyl-[acyl-carrier protein]  (cytosol)

47. enoyl-[acyl-carrier-protein] reductase (NADPH) (n-C16_1), EC 1.3.1.10
   H+ + trans-3-cis-9-palmitoleoyl-[acyl-carrier protein] + NADPH => NADP+ + cis-hexadec-9-enoyl-[acyl-carrier protein] (n-C16_1)  (cytosol)

48. 3-oxoacyl-[acyl-carrier-protein] synthase (n-C18_1), EC 2.3.1.179
   H+ + Malonyl-[acyl-carrier protein] + cis-hexadec-9-enoyl-[acyl-carrier protein] (n-C16_1) => CO2 + 3-oxo-cis-vacc-11-enoyl-[acyl-carrier protein] + acyl carrier protein  (cytosol)

49. 3-oxoacyl-[acyl-carrier-protein] reductase (n-C18_1), EC 1.1.1.100
   H+ + NADPH + 3-oxo-cis-vacc-11-enoyl-[acyl-carrier protein] => (R)-3-hydroxy-cis-vacc-11-enoyl-[acyl-carrier protein] + NADP+  (cytosol)

50. 3-hydroxyacyl-[acyl-carrier-protein] dehydratase (n-C18_1), EC 4.2.1.61
   (R)-3-hydroxy-cis-vacc-11-enoyl-[acyl-carrier protein] => H2O + trans-3-cis-11-vacceoyl-[acyl-carrier protein]  (cytosol)

51. enoyl-[acyl-carrier-protein] reductase (NADPH) (n-C18_1), EC 1.3.1.10
   H+ + trans-3-cis-11-vacceoyl-[acyl-carrier protein] + NADPH => NADP+ + cis-octadec-11-enoyl-[acyl-carrier protein] (n-C18_1)  (cytosol)

52. D-alanine-D-alanine ligase (reversible), EC 6.3.2.4
   ATP + 2 D-Alanine <=> ADP + H+ + Phosphate + D-Alanyl-D-alanine  (cytosol)

53. UDP-N-acetylmuramoyl-L-alanyl-D-glutamyl-meso-2,6-diaminopimeloyl-D-alanyl-D-alanine synthetase, EC 6.3.2.10
   ATP + D-Alanyl-D-alanine + UDP-N-acetylmuramoyl-L-alanyl-D-gamma-glutamyl-meso-2,6-diaminopimelate => ADP + H+ + Phosphate + UDP-N-acetylmuramoyl-L-alanyl-D-glutamyl-meso-2,6-diaminopimeloyl-D-alanyl-D-alanine  (cytosol)

54. phospho-N-acetylmuramoyl-pentapeptide-transferase (meso-2,6-diaminopimelate), EC 2.7.8.13
   Undecaprenyl phosphate + UDP-N-acetylmuramoyl-L-alanyl-D-glutamyl-meso-2,6-diaminopimeloyl-D-alanyl-D-alanine => UMP + Undecaprenyl-diphospho-N-acetylmuramoyl-L-alanyl-D-glutamyl-meso-2,6-diaminopimeloyl-D-alanyl-D-alanine  (cytosol)

55. UDP-N-acetylglucosamine-N-acetylmuramyl-(pentapeptide)pyrophosphoryl-undecaprenol N-acetylglucosamine transferase, EC 2.4.1.227
   Undecaprenyl-diphospho-N-acetylmuramoyl-L-alanyl-D-glutamyl-meso-2,6-diaminopimeloyl-D-alanyl-D-alanine + UDP-N-acetyl-D-glucosamine => H+ + UDP + Undecaprenyl-diphospho-N-acetylmuramoyl-(N-acetylglucosamine)-L-ala-D-glu-meso-2,6-diaminopimeloyl-D-ala-D-ala  (cytosol)

56. mannose-1-phosphate guanylyltransferase(GDP), EC 2.7.7.22
   H+ + GDP + D-Mannose 1-phosphate => Phosphate + GDP-D-mannose  (cytosol)

57. GDP-D-mannose dehydratase, EC 4.2.1.47
   GDP-D-mannose => H2O + GDP-4-dehydro-6-deoxy-D-mannose  (cytosol)

58. undecaprenyl-diphosphatase
   H2O + Undecaprenyl diphosphate => H+ + Phosphate + Undecaprenyl phosphate  (cytosol)

59. glucose-1-phosphate thymidylyltransferase, EC 2.7.7.24
   H+ + dTTP + D-Glucose 1-phosphate => Diphosphate + dTDPglucose  (cytosol)

60. dTDPglucose 4,6-dehydratase, EC 4.2.1.46
   dTDPglucose => H2O + dTDP-4-dehydro-6-deoxy-D-glucose  (cytosol)

61. dTDP-4-dehydrorhamnose 3,5-epimerase, EC 5.1.3.13
   dTDP-4-dehydro-6-deoxy-D-glucose => dTDP-4-dehydro-6-deoxy-L-mannose  (cytosol)

62. dTDP-4-dehydrorhamnose reductase, EC 1.1.1.133
   H+ + NADPH + dTDP-4-dehydro-6-deoxy-L-mannose => NADP+ + dTDP-L-rhamnose  (cytosol)

63. myo-inositol 1-phosphatase, EC 3.1.3.25
   H2O + 1D-myo-Inositol 1-phosphate => Phosphate + myo-Inositol  (cytosol)

64. glucosamine-1-phosphate N-acetyltransferase, EC 2.3.1.157, 2.3.1.4
   Acetyl-CoA + D-Glucosamine 1-phosphate => H+ + CoA + N-Acetyl-D-glucosamine 1-phosphate  (cytosol)

65. UDP-N-acetylglucosamine diphosphorylase, EC 2.7.7.23
   H+ + UTP + N-Acetyl-D-glucosamine 1-phosphate => Diphosphate + UDP-N-acetyl-D-glucosamine  (cytosol)

66. UDP-N-acetylglucosamine 1-carboxyvinyltransferase, EC 2.5.1.7
   Phosphoenolpyruvate + UDP-N-acetyl-D-glucosamine => Phosphate + UDP-N-acetyl-3-O-(1-carboxyvinyl)-D-glucosamine  (cytosol)

67. UDP-N-acetylenolpyruvoylglucosamine reductase, EC 1.3.1.98
   H+ + NADPH + UDP-N-acetyl-3-O-(1-carboxyvinyl)-D-glucosamine => NADP+ + UDP-N-acetylmuramate  (cytosol)

68. UDP-N-acetylmuramoyl-L-alanine synthetase, EC 6.3.2.8
   ATP + L-Alanine + UDP-N-acetylmuramate => ADP + H+ + Phosphate + UDP-N-acetylmuramoyl-L-alanine  (cytosol)

69. UDP-N-acetylmuramoyl-L-alanyl-D-glutamate synthetase, EC 6.3.2.9
   ATP + D-Glutamate + UDP-N-acetylmuramoyl-L-alanine => ADP + H+ + Phosphate + UDP-N-acetylmuramoyl-L-alanyl-D-glutamate  (cytosol)

70. UDP-N-acetylmuramoyl-L-alanyl-D-glutamyl-meso-2,6-diaminopimelate synthetase, EC 6.3.2.13
   ATP + meso-2,6-Diaminoheptanedioate + UDP-N-acetylmuramoyl-L-alanyl-D-glutamate => ADP + H+ + Phosphate + UDP-N-acetylmuramoyl-L-alanyl-D-gamma-glutamyl-meso-2,6-diaminopimelate  (cytosol)

Subsystem: Cell Envelope Biosynthesis